Metabolic pathways - Saccharobesus litoralis (part 5 of 8)
KEGG pathway cate01100
Organism: Saccharobesus litoralis (Prokaryotes > Bacteria > other Gammaproteobacteria > Saccharobesus)
The steps and any description are KEGG's general ones. This genome's genes are matched to them by orthology.

## Petrobactin biosynthesis, spermidine => petrobactin (module M01060, partly present)
1) 3-Dehydroshikimate <=> 3,4-Dihydroxybenzoate. 3-Dehydroshikimate <=> 3,4-Dihydroxybenzoate + H2O (R01627, EC 4.2.1.118). Catalysed by 3-dehydroshikimate dehydratase: C2869_06580.
2) 3,4-Dihydroxybenzoate <=> (3,4-Dihydroxybenzoyl)adenylate. ATP + 3,4-Dihydroxybenzoate <=> Diphosphate + (3,4-Dihydroxybenzoyl)adenylate (R12576, EC 6.2.1.62). Catalysed by 3,4-dihydroxybenzoate---[aryl-carrier protein] ligase: C2869_06590.
3) (3,4-Dihydroxybenzoyl)adenylate <=> 3,4-Dihydroxybenzoyl-[aryl-carrier protein]. (3,4-Dihydroxybenzoyl)adenylate + Aryl-carrier protein <=> AMP + 3,4-Dihydroxybenzoyl-[aryl-carrier protein] (R12577, EC 6.2.1.62). Catalysed by 3,4-dihydroxybenzoate---[aryl-carrier protein] ligase: C2869_06590.
4) New starting compound: Spermidine + Citrate <=> N-Citryl-spermidine. Spermidine + Citrate + ATP <=> N-Citryl-spermidine + AMP + Diphosphate (R12596, EC 6.3.2.-). Catalysed by spermidine-citrate ligase: C2869_06600.
5) N-Citryl-spermidine <=> N8,N'8-Citryl-bis(spermidine). N-Citryl-spermidine + Spermidine + ATP <=> N8,N'8-Citryl-bis(spermidine) + AMP + Diphosphate (R12598, EC 6.3.2.-). Catalysed by 3,4-dihydroxybenzoyl-citryl-spermidine/N-citryl-spermidine--spermidine ligase: C2869_06595.
6) N8,N'8-Citryl-bis(spermidine) <=> N1-(3,4-Dihydroxybenzoyl)-N8,N'8-citryl-bis(spermidine). N8,N'8-Citryl-bis(spermidine) + 3,4-Dihydroxybenzoyl-[aryl-carrier protein] <=> N1-(3,4-Dihydroxybenzoyl)-N8,N'8-citryl-bis(spermidine) + Aryl-carrier protein (R12600). Catalysed by petrobactin synthase: C2869_06585.
7) From the product of step 4: N-Citryl-spermidine + 3,4-Dihydroxybenzoyl-[aryl-carrier protein] <=> N1-(3,4-Dihydroxybenzoyl)-N8-citryl spermidine. N-Citryl-spermidine + 3,4-Dihydroxybenzoyl-[aryl-carrier protein] <=> N1-(3,4-Dihydroxybenzoyl)-N8-citryl spermidine + Aryl-carrier protein (R12597). Catalysed by petrobactin synthase: C2869_06585.
8) N1-(3,4-Dihydroxybenzoyl)-N8-citryl spermidine <=> N1-(3,4-Dihydroxybenzoyl)-N8,N'8-citryl-bis(spermidine). N1-(3,4-Dihydroxybenzoyl)-N8-citryl spermidine + Spermidine + ATP <=> N1-(3,4-Dihydroxybenzoyl)-N8,N'8-citryl-bis(spermidine) + AMP + Diphosphate (R12599, EC 6.3.2.-). Catalysed by 3,4-dihydroxybenzoyl-citryl-spermidine/N-citryl-spermidine--spermidine ligase: C2869_06595.
9) N1-(3,4-Dihydroxybenzoyl)-N8,N'8-citryl-bis(spermidine) <=> Petrobactin. N1-(3,4-Dihydroxybenzoyl)-N8,N'8-citryl-bis(spermidine) + 3,4-Dihydroxybenzoyl-[aryl-carrier protein] <=> Petrobactin + Aryl-carrier protein (R12601). Catalysed by petrobactin synthase: C2869_06585.

## Formaldehyde assimilation, serine pathway (module M00346, partly present)
1) Glycine <=> L-Serine. 5,10-Methylenetetrahydrofolate + Glycine + H2O <=> Tetrahydrofolate + L-Serine (R00945, EC 2.1.2.1). Catalysed by glycine hydroxymethyltransferase: glyA (C2869_00290).
2) L-Serine <=> Hydroxypyruvate. Reaction R00588. No gene is listed for this step.
3) Hydroxypyruvate <=> D-Glycerate. D-Glycerate + NAD+ <=> Hydroxypyruvate + NADH + H+ (R01388, EC 1.1.1.29). Catalysed by glycerate dehydrogenase: C2869_18860.
4) D-Glycerate <=> 2-Phospho-D-glycerate. Reaction R08572. No gene is listed for this step.
5) 2-Phospho-D-glycerate <=> Phosphoenolpyruvate. Reaction R00658 (C2869_14555), as in step 9 of module M00001.
6) Phosphoenolpyruvate <=> Oxaloacetate. Orthophosphate + Oxaloacetate <=> H2O + Phosphoenolpyruvate + CO2 (R00345, EC 4.1.1.31). Catalysed by phosphoenolpyruvate carboxylase: C2869_07910.
7) Oxaloacetate <=> (S)-Malate. Reaction R00342 (C2869_20860), as in step 10 of module M00009.
8) (S)-Malate <=> L-Malyl-CoA. Reaction R01256. No gene is listed for this step.
9) L-Malyl-CoA <=> Glyoxylate. Reaction R00473. No gene is listed for this step.
10) Glyoxylate <=> Glycine. Reaction R00588. No gene is listed for this step.

## Tyrosine degradation, tyrosine => homogentisate (module M00044, partly present)
1) L-Tyrosine <=> 3-(4-Hydroxyphenyl)pyruvate. L-Tyrosine + 2-Oxoglutarate <=> 3-(4-Hydroxyphenyl)pyruvate + L-Glutamate (R00734, EC 2.6.1.1, 2.6.1.9). Catalysed by aspartate aminotransferase: C2869_12465; histidinol-phosphate aminotransferase: C2869_14385.
2) 3-(4-Hydroxyphenyl)pyruvate <=> Homogentisate. 3-(4-Hydroxyphenyl)pyruvate + Oxygen <=> Homogentisate + CO2 (R02521, EC 1.13.11.27). Catalysed by 4-hydroxyphenylpyruvate dioxygenase: hppD (C2869_05490).
3) Homogentisate <=> 4-Maleylacetoacetate. Homogentisate + Oxygen <=> 4-Maleylacetoacetate (R02519, EC 1.13.11.5). Catalysed by homogentisate 1,2-dioxygenase: C2869_05495.
4) 4-Maleylacetoacetate <=> 4-Fumarylacetoacetate (R03181, EC 5.2.1.2). Catalysed by maleylacetoacetate isomerase: maiA (C2869_05505).
5) 4-Fumarylacetoacetate <=> Acetoacetate + Fumarate. Acetoacetate + Fumarate <=> 4-Fumarylacetoacetate + H2O (R01364, EC 3.7.1.2). Catalysed by fumarylacetoacetate (FAA) hydrolase: C2869_05500.

## Pantothenate biosynthesis, valine/L-aspartate => pantothenate (module M00119, partly present)
1) L-Valine <=> 3-Methyl-2-oxobutanoic acid. Reaction R01214 (C2869_21560), as in step 5 of module M00019.
2) 3-Methyl-2-oxobutanoic acid <=> 2-Dehydropantoate. 5,10-Methylenetetrahydrofolate + 3-Methyl-2-oxobutanoic acid + H2O <=> Tetrahydrofolate + 2-Dehydropantoate (R01226, EC 2.1.2.11). Catalysed by 3-methyl-2-oxobutanoate hydroxymethyltransferase: panB (C2869_11610).
3) 2-Dehydropantoate <=> (R)-Pantoate. (R)-Pantoate + NADP+ <=> 2-Dehydropantoate + NADPH + H+ (R02472, EC 1.1.1.169). Catalysed by 2-dehydropantoate 2-reductase: C2869_00330.
4) New starting compound: L-Aspartate <=> beta-Alanine. L-Aspartate <=> beta-Alanine + CO2 (R00489, EC 4.1.1.11). Catalysed by aspartate 1-decarboxylase: panP (C2869_11245).
5) (R)-Pantoate + beta-Alanine <=> Pantothenate. ATP + (R)-Pantoate + beta-Alanine <=> AMP + Diphosphate + Pantothenate (R02473, EC 6.3.2.1). Catalysed by pantoate--beta-alanine ligase: C2869_11605.

## Pyrimidine deoxyribonucleotide biosynthesis, UDP => dTTP (module M00938, partly present)
1) UDP <=> dUDP. Reaction R02018 (C2869_05595, C2869_05590), as in step 7 of module M00053.
2) dUDP <=> dUTP. Reaction R02331 (C2869_18175), as in step 8 of module M00053.
3) dUTP <=> dUMP. Reaction R02100. No gene is listed for this step.
4) dUMP <=> dTMP. dUMP + 5,10-Methylenetetrahydrofolate <=> Dihydrofolate + dTMP (R02101, EC 2.1.1.45). Catalysed by thymidylate synthase: C2869_20040.
5) dTMP <=> dTDP. ATP + dTMP <=> ADP + dTDP (R02094, EC 2.7.4.9). Catalysed by dTMP kinase: C2869_05730.
6) dTDP <=> dTTP. ATP + dTDP <=> ADP + dTTP (R02093, EC 2.7.4.6). Catalysed by nucleoside-diphosphate kinase: C2869_18175.

## ADP-LDmanHep biosynthesis, sedoheptulose-7P => ADP-LDmanHep (module M00064, partly present)
1) Sedoheptulose 7-phosphate <=> D-glycero-beta-D-manno-Heptose 7-phosphate (R05645, EC 5.3.1.28). Catalysed by D-sedoheptulose 7-phosphate isomerase: C2869_11665.
2) D-glycero-beta-D-manno-Heptose 7-phosphate <=> D-glycero-beta-D-manno-Heptose 1,7-bisphosphate. ATP + D-glycero-beta-D-manno-Heptose 7-phosphate <=> ADP + D-glycero-beta-D-manno-Heptose 1,7-bisphosphate (R05646, EC 2.7.1.167). Catalysed by D-beta-D-heptose 7-phosphate kinase / D-beta-D-heptose 1-phosphate adenosyltransferase: C2869_11670.
3) D-glycero-beta-D-manno-Heptose 1,7-bisphosphate <=> D-glycero-beta-D-manno-Heptose 1-phosphate. D-glycero-beta-D-manno-Heptose 1,7-bisphosphate + H2O <=> D-glycero-beta-D-manno-Heptose 1-phosphate + Orthophosphate (R05647, EC 3.1.3.82). Catalysed by D-glycero-D-manno-heptose 1,7-bisphosphate phosphatase: C2869_11675.
4) D-glycero-beta-D-manno-Heptose 1-phosphate <=> ADP-D-glycero-beta-D-manno-heptose. ATP + D-glycero-beta-D-manno-Heptose 1-phosphate <=> Diphosphate + ADP-D-glycero-beta-D-manno-heptose (R05644, EC 2.7.7.70). Catalysed by D-beta-D-heptose 7-phosphate kinase / D-beta-D-heptose 1-phosphate adenosyltransferase: C2869_11670.
5) ADP-D-glycero-beta-D-manno-heptose <=> ADP-L-glycero-beta-D-manno-heptose. Reaction R05176. No gene is listed for this step.

## Assimilatory nitrate reduction, nitrate => ammonia (module M00531, partly present)
1) Nitrate <=> Nitrite. Nitrite + H2O + 2 Oxidized ferredoxin <=> Nitrate + 2 Reduced ferredoxin (R00791, EC 1.7.7.2). Catalysed by ferredoxin-nitrate reductase: C2869_18780. Alternatively: Reaction R00798 (C2869_18705, C2869_10690, C2869_10695), as in step 1 of module M00530.
2) Nitrite <=> Ammonia. Reaction R00787 (C2869_18770, C2869_18765, C2869_18710), as in step 2 of module M00530. Alternatively: Ammonia + 3 NADP+ + 2 H2O <=> Nitrite + 3 NADPH + 3 H+ (R00789, EC 1.7.1.4). Catalysed by nitrite reductase [NAD(P)H] large subunit: C2869_18710.

## Arginine succinyltransferase pathway, arginine => glutamate (module M00879, partly present)
1) L-Arginine <=> N2-Succinyl-L-arginine. Succinyl-CoA + L-Arginine <=> CoA + N2-Succinyl-L-arginine (R00832, EC 2.3.1.109). Catalysed by arginine N-succinyltransferase: astA (C2869_19100).
2) N2-Succinyl-L-arginine <=> N2-Succinyl-L-ornithine. N2-Succinyl-L-arginine + 2 H2O <=> N2-Succinyl-L-ornithine + CO2 + 2 Ammonia (R04189, EC 3.5.3.23). Catalysed by succinylarginine dihydrolase: C2869_00215.
3) N2-Succinyl-L-ornithine <=> N-Succinyl-L-glutamate 5-semialdehyde. Reaction R04217. No gene is listed for this step.
4) N-Succinyl-L-glutamate 5-semialdehyde <=> N-Succinyl-L-glutamate. N-Succinyl-L-glutamate 5-semialdehyde + NAD+ + H2O <=> N-Succinyl-L-glutamate + NADH + H+ (R05049, EC 1.2.1.71). Catalysed by succinylglutamic semialdehyde dehydrogenase: astD (C2869_19095).
5) N-Succinyl-L-glutamate <=> L-Glutamate. N-Succinyl-L-glutamate + H2O <=> L-Glutamate + Succinate (R00411, EC 3.5.1.96). Catalysed by succinylglutamate desuccinylase: C2869_17560.

## Adenine ribonucleotide degradation, AMP => Urate (module M00958, partly present)
1) AMP <=> IMP. Reaction R00181. No gene is listed for this step.
2) IMP <=> Inosine. IMP + H2O <=> Inosine + Orthophosphate (R01126, EC 3.1.3.5, 3.1.3.-). Catalysed by 5'/3'-nucleotidase: C2869_14585; GMP/IMP 5'-nucleotidase: C2869_20705.
3) From the substrate of step 1: AMP <=> Adenosine. AMP + H2O <=> Adenosine + Orthophosphate (R00183, EC 3.1.3.5). Catalysed by 5'/3'-nucleotidase: C2869_14585.
4) Adenosine <=> Inosine. Adenosine + H2O <=> Inosine + Ammonia (R01560, EC 3.5.4.4). Catalysed by purine-nucleoside/S-methyl-5'-thioadenosine phosphorylase / adenosine deaminase: pgeF (C2869_13025).
5) Inosine <=> Hypoxanthine. Inosine + Orthophosphate <=> Hypoxanthine + alpha-D-Ribose 1-phosphate (R01863, EC 2.4.2.1). Catalysed by purine-nucleoside/S-methyl-5'-thioadenosine phosphorylase / adenosine deaminase: pgeF; purine/pyrimidine-nucleoside phosphorylase: C2869_15495.
6) Hypoxanthine <=> Xanthine. Reaction R01768 or R01769. No gene is listed for this step.
7) Xanthine <=> Urate. Reaction R02103 or R02107. No gene is listed for this step.

## Phenylalanine biosynthesis, chorismate => phenylpyruvate => phenylalanine (module M00024, partly present)
1) Chorismate <=> Prephenate (R01715, EC 5.4.99.5). Catalysed by chorismate mutase / prephenate dehydratase: C2869_00355; chorismate mutase / prephenate dehydrogenase: C2869_00350.
2) Prephenate <=> Phenylpyruvate. Prephenate <=> Phenylpyruvate + H2O + CO2 (R01373, EC 4.2.1.51). Catalysed by chorismate mutase / prephenate dehydratase: C2869_00355.
3) Phenylpyruvate <=> L-Phenylalanine. L-Phenylalanine + 2-Oxoglutarate <=> Phenylpyruvate + L-Glutamate (R00694, EC 2.6.1.1, 2.6.1.9). Catalysed by aspartate aminotransferase: C2869_12465; histidinol-phosphate aminotransferase: C2869_14385.

## Polyamine biosynthesis, arginine => agmatine => putrescine => spermidine (module M00133, partly present)
1) L-Arginine <=> Agmatine. L-Arginine <=> Agmatine + CO2 (R00566, EC 4.1.1.19). Catalysed by arginine decarboxylase: C2869_06630, C2869_13095.
2) Agmatine <=> Putrescine. Reaction R01157. No gene is listed for this step.
3) New starting compound: S-Adenosyl-L-methionine <=> S-Adenosylmethioninamine. S-Adenosyl-L-methionine + H+ <=> S-Adenosylmethioninamine + CO2 (R00178, EC 4.1.1.50). Catalysed by S-adenosylmethionine decarboxylase: C2869_19085.
4) S-Adenosylmethioninamine + Putrescine <=> Spermidine. S-Adenosylmethioninamine + Putrescine <=> 5'-Methylthioadenosine + Spermidine (R01920, EC 2.5.1.16). Catalysed by spermidine synthase: C2869_10260, C2869_10285.

## C1-unit interconversion, prokaryotes (module M00140, partly present)
1) Tetrahydrofolate <=> 5,10-Methylenetetrahydrofolate. Reaction R00945 (glyA), as in step 1 of module M00346.
2) 5,10-Methylenetetrahydrofolate <=> 5,10-Methenyltetrahydrofolate. 5,10-Methylenetetrahydrofolate + NADP+ <=> 5,10-Methenyltetrahydrofolate + NADPH (R01220, EC 1.5.1.5). Catalysed by methylenetetrahydrofolate dehydrogenase (NADP+) / methenyltetrahydrofolate cyclohydrolase: C2869_19025.
3) 5,10-Methenyltetrahydrofolate <=> 10-Formyltetrahydrofolate. 5,10-Methenyltetrahydrofolate + H2O <=> 10-Formyltetrahydrofolate + H+ (R01655, EC 3.5.4.9). Catalysed by methylenetetrahydrofolate dehydrogenase (NADP+) / methenyltetrahydrofolate cyclohydrolase: C2869_19025.
4) 10-Formyltetrahydrofolate <=> Tetrahydrofolate. Reaction R00943. No gene is listed for this step.

## Isoleucine biosynthesis, pyruvate => 2-oxobutanoate (module M00535, partly present)
1) Pyruvate <=> (R)-2-Methylmalate. Reaction R07399. No gene is listed for this step.
2) (R)-2-Methylmalate <=> 2-Methylmaleate. (R)-2-Methylmalate <=> 2-Methylmaleate + H2O (R03896, EC 4.2.1.35). Catalysed by 3-isopropylmalate/(R)-2-methylmalate dehydratase large subunit: leuC; 3-isopropylmalate/(R)-2-methylmalate dehydratase small subunit: leuD.
3) 2-Methylmaleate <=> D-erythro-3-Methylmalate. 2-Methylmaleate + H2O <=> D-erythro-3-Methylmalate (R03898, EC 4.2.1.35). Catalysed by 3-isopropylmalate/(R)-2-methylmalate dehydratase large subunit: leuC; 3-isopropylmalate/(R)-2-methylmalate dehydratase small subunit: leuD.
4) D-erythro-3-Methylmalate <=> 2-Oxobutanoate. 2-Oxobutanoate + CO2 + NADH + H+ <=> D-erythro-3-Methylmalate + NAD+ (R00994, EC 1.1.1.85). Catalysed by 3-isopropylmalate dehydrogenase: C2869_05150, leuB.

## Thiamine salvage pathway, HMP/HET => TMP (module M00899, partly present)
1) 5-(2-Hydroxyethyl)-4-methylthiazole <=> 4-Methyl-5-(2-phosphooxyethyl)thiazole. Reaction R04448. No gene is listed for this step.
2) New starting compound: 4-Amino-5-hydroxymethyl-2-methylpyrimidine <=> 4-Amino-2-methyl-5-(phosphooxymethyl)pyrimidine. ATP + 4-Amino-5-hydroxymethyl-2-methylpyrimidine <=> ADP + 4-Amino-2-methyl-5-(phosphooxymethyl)pyrimidine (R03471, EC 2.7.1.49). Catalysed by hydroxymethylpyrimidine kinase / phosphomethylpyrimidine kinase / thiamine-phosphate diphosphorylase: C2869_02300.
3) 4-Amino-2-methyl-5-(phosphooxymethyl)pyrimidine <=> 4-Amino-5-hydroxymethyl-2-methylpyrimidine diphosphate. Reaction R04509 (C2869_02300), as in step 7 of module M00127.
4) 4-Amino-5-hydroxymethyl-2-methylpyrimidine diphosphate + 4-Methyl-5-(2-phosphooxyethyl)thiazole <=> Thiamin monophosphate. 4-Amino-5-hydroxymethyl-2-methylpyrimidine diphosphate + 4-Methyl-5-(2-phosphooxyethyl)thiazole <=> Diphosphate + Thiamin monophosphate (R03223, EC 2.5.1.3). Catalysed by hydroxymethylpyrimidine kinase / phosphomethylpyrimidine kinase / thiamine-phosphate diphosphorylase: C2869_02300.

## CMP-Pse5Ac7Ac biosynthesis, UDP-GlcNAc => CMP-Pse5Ac7Ac (module M01007, partly present)
1) UDP-N-acetyl-alpha-D-glucosamine <=> UDP-2-acetamido-2,6-dideoxy-beta-L-arabino-hexos-4-ulose. UDP-N-acetyl-alpha-D-glucosamine <=> UDP-2-acetamido-2,6-dideoxy-beta-L-arabino-hexos-4-ulose + H2O (R09697, EC 4.2.1.115). Catalysed by UDP-N-acetylglucosamine 4,6-dehydratase: pseB (C2869_15785).
2) UDP-2-acetamido-2,6-dideoxy-beta-L-arabino-hexos-4-ulose <=> UDP-4-amino-4,6-dideoxy-N-acetyl-beta-L-altrosamine. Reaction R09825. No gene is listed for this step.
3) UDP-4-amino-4,6-dideoxy-N-acetyl-beta-L-altrosamine <=> UDP-2,4-bis(acetamido)-2,4,6-trideoxy-beta-L-altropyranose. Reaction R09842. No gene is listed for this step.
4) UDP-2,4-bis(acetamido)-2,4,6-trideoxy-beta-L-altropyranose <=> 2,4-Bis(acetamido)-2,4,6-trideoxy-beta-L-altropyranose. UDP-2,4-bis(acetamido)-2,4,6-trideoxy-beta-L-altropyranose + H2O <=> 2,4-Bis(acetamido)-2,4,6-trideoxy-beta-L-altropyranose + UDP (R09834, EC 3.6.1.57). Catalysed by UDP-2,4-diacetamido-2,4,6-trideoxy-beta-L-altropyranose hydrolase: pseG (C2869_15760).
5) 2,4-Bis(acetamido)-2,4,6-trideoxy-beta-L-altropyranose <=> Pseudaminic acid. Reaction R09841. No gene is listed for this step.
6) Pseudaminic acid <=> CMP-pseudaminic acid. Pseudaminic acid + CTP <=> CMP-pseudaminic acid + Diphosphate (R09843, EC 2.7.7.81). Catalysed by pseudaminic acid cytidylyltransferase: pseF (C2869_15775).

## C10-C20 isoprenoid biosynthesis, bacteria (module M00364, partly present)
1) Dimethylallyl diphosphate + Isopentenyl diphosphate <=> Geranyl diphosphate. Dimethylallyl diphosphate + Isopentenyl diphosphate <=> Diphosphate + Geranyl diphosphate (R01658, EC 2.5.1.1). Catalysed by farnesyl diphosphate synthase: C2869_00970.
2) Geranyl diphosphate + Isopentenyl diphosphate <=> trans,trans-Farnesyl diphosphate. Geranyl diphosphate + Isopentenyl diphosphate <=> Diphosphate + trans,trans-Farnesyl diphosphate (R02003, EC 2.5.1.10). Catalysed by farnesyl diphosphate synthase: C2869_00970.
3) trans,trans-Farnesyl diphosphate + Isopentenyl diphosphate <=> Geranylgeranyl diphosphate. Reaction R02061. No gene is listed for this step.

## Methionine degradation (module M00035, partly present)
1) L-Methionine <=> S-Adenosyl-L-methionine. Orthophosphate + Diphosphate + S-Adenosyl-L-methionine <=> ATP + L-Methionine + H2O (R00177, EC 2.5.1.6). Catalysed by S-adenosylmethionine synthetase: C2869_10670.
2) S-Adenosyl-L-methionine <=> S-Adenosyl-L-homocysteine. Reaction R04858. No gene is listed for this step.
3) S-Adenosyl-L-homocysteine <=> L-Homocysteine. S-Adenosyl-L-homocysteine + H2O <=> Adenosine + L-Homocysteine (R00192, EC 3.13.2.1). Catalysed by adenosylhomocysteinase: C2869_19180.
4) L-Serine + L-Homocysteine <=> L-Cystathionine. Reaction R01290. No gene is listed for this step.

## Acylglycerol degradation (module M00098, partly present)
1) Triacylglycerol <=> 1,2-Diacyl-sn-glycerol. Triacylglycerol + H2O <=> 1,2-Diacyl-sn-glycerol + Fatty acid (R02250, EC 3.1.1.3). Catalysed by triacylglycerol lipase: C2869_20400.
2) 1,2-Diacyl-sn-glycerol <=> 1-Acylglycerol. 1,2-Diacyl-sn-glycerol + H2O <=> 1-Acylglycerol + Fatty acid (R02687, EC 3.1.1.3). Catalysed by triacylglycerol lipase: C2869_20400.
3) 1-Acylglycerol <=> Glycerol. Reaction R01351. No gene is listed for this step.

## Pectin degradation (module M00081, partly present)
1) Pectin <=> Pectate. Pectin + n H2O <=> n Methanol + Pectate (R02362, EC 3.1.1.11). Catalysed by pectinesterase: C2869_22115.
2) Pectate <=> Digalacturonate. Pectate + H2O <=> Digalacturonate + Pectate (R02360, EC 3.2.1.15). Catalysed by polygalacturonase: C2869_22345.
3) Digalacturonate <=> D-Galacturonate. Reaction R07413. No gene is listed for this step.

## Guanine ribonucleotide degradation, GMP => Urate (module M00959, partly present)
1) GMP <=> Guanosine. GMP + H2O <=> Guanosine + Orthophosphate (R01227, EC 3.1.3.5, 3.1.3.-). Catalysed by 5'/3'-nucleotidase: C2869_14585; GMP/IMP 5'-nucleotidase: C2869_20705.
2) Guanosine <=> Guanine. Guanosine + Orthophosphate <=> Guanine + alpha-D-Ribose 1-phosphate (R02147, EC 2.4.2.1). Catalysed by purine-nucleoside/S-methyl-5'-thioadenosine phosphorylase / adenosine deaminase: pgeF; purine/pyrimidine-nucleoside phosphorylase: C2869_15495.
3) Guanine <=> Xanthine. Reaction R01676. No gene is listed for this step.
4) Xanthine <=> Urate. Reaction R02103 or R02107. No gene is listed for this step.

## GDP-DDmanHep biosynthesis, sedoheptulose-7P => GDP-DDmanHep (module M01028, partly present)
1) Sedoheptulose 7-phosphate <=> D-glycero-alpha-D-manno-Heptose 7-phosphate (R09769, EC 5.3.1.28). Catalysed by D-sedoheptulose 7-phosphate isomerase: C2869_11665.
2) D-glycero-alpha-D-manno-Heptose 7-phosphate <=> D-glycero-alpha-D-manno-Heptose 1,7-bisphosphate. Reaction R09770. No gene is listed for this step.
3) D-glycero-alpha-D-manno-Heptose 1,7-bisphosphate <=> D-glycero-alpha-D-manno-Heptose 1-phosphate. D-glycero-alpha-D-manno-Heptose 1,7-bisphosphate + H2O <=> D-glycero-alpha-D-manno-Heptose 1-phosphate + Orthophosphate (R09771, EC 3.1.3.83). Catalysed by D-glycero-D-manno-heptose 1,7-bisphosphate phosphatase: C2869_11675.
4) D-glycero-alpha-D-manno-Heptose 1-phosphate <=> GDP-D-glycero-alpha-D-manno-heptose. Reaction R09772. No gene is listed for this step.

## Further reactions
3-Hydroxypropionyl-CoA <=> Propenoyl-CoA. 3-Hydroxypropionyl-CoA <=> Propenoyl-CoA + H2O (R03045, EC 4.2.1.17). Catalysed by 3-hydroxyacyl-CoA dehydrogenase / enoyl-CoA hydratase / 3-hydroxybutyryl-CoA epimerase: C2869_12235; 3-hydroxyacyl-CoA dehydrogenase / enoyl-CoA hydratase / 3-hydroxybutyryl-CoA epimerase / enoyl-CoA isomerase: C2869_08780.
2-Hydroxymuconate <=> gamma-Oxalocrotonate (R03966, EC 5.3.2.6). Catalysed by 4-oxalocrotonate tautomerase: C2869_05330, C2869_09210.
2-Hydroxy-2,4-pentadienoate <=> 4-Hydroxy-2-oxopentanoate. 2-Hydroxy-2,4-pentadienoate + H2O <=> 4-Hydroxy-2-oxopentanoate (R02601, EC 4.2.1.80). Catalysed by 2-keto-4-pentenoate hydratase: C2869_00530, C2869_01815.
2-Hydroxy-5-methyl-cis,cis-muconate <=> 2-Oxo-5-methyl-cis-muconate (R05389, EC 5.3.2.6). Catalysed by 4-oxalocrotonate tautomerase: C2869_05330, C2869_09210.
3-Oxo-OPC8-CoA <=> OPC6-CoA. OPC6-CoA + Acetyl-CoA <=> CoA + 3-Oxo-OPC8-CoA (R07891, EC 2.3.1.16). Catalysed by acetyl-CoA acyltransferase: C2869_08785, fadI.
3-Oxo-OPC6-CoA <=> OPC4-CoA. OPC4-CoA + Acetyl-CoA <=> CoA + 3-Oxo-OPC6-CoA (R07895, EC 2.3.1.16). Catalysed by acetyl-CoA acyltransferase: C2869_08785, fadI.
3-Oxo-OPC4-CoA <=> (+)-7-Isojasmonic acid CoA. (+)-7-Isojasmonic acid CoA + Acetyl-CoA <=> CoA + 3-Oxo-OPC4-CoA (R07899, EC 2.3.1.16). Catalysed by acetyl-CoA acyltransferase: C2869_08785, fadI.
2-Oxoglutarate <=> L-Glutamate. L-Glutamate + NADP+ + H2O <=> 2-Oxoglutarate + Ammonia + NADPH + H+ (R00248, EC 1.4.1.13). Catalysed by glutamate synthase (NADPH) large chain: C2869_19460; glutamate synthase (NADPH) small chain: C2869_19465.
5'-Methylthioadenosine <=> 5-Methylthio-D-ribose. 5'-Methylthioadenosine + H2O <=> Adenine + 5-Methylthio-D-ribose (R01401, EC 3.2.2.9). Catalysed by adenosylhomocysteine nucleosidase: C2869_19160.
5'-Methylthioadenosine <=> S-Methyl-5-thio-D-ribose 1-phosphate. 5'-Methylthioadenosine + Orthophosphate <=> Adenine + S-Methyl-5-thio-D-ribose 1-phosphate (R01402, EC 2.4.2.28). Catalysed by purine-nucleoside/S-methyl-5'-thioadenosine phosphorylase / adenosine deaminase: pgeF.
1,2-Dihydroxy-5-(methylthio)pent-1-en-3-one <=> 4-Methylthio-2-oxobutanoic acid. 1,2-Dihydroxy-5-(methylthio)pent-1-en-3-one + Oxygen <=> 4-Methylthio-2-oxobutanoic acid + Formate (R07364, EC 1.13.11.54). Catalysed by 1,2-dihydroxy-3-keto-5-methylthiopentene dioxygenase: C2869_20160.
trans-Anhydromevalonate 5-phosphate <=> Isopentenyl phosphate. trans-Anhydromevalonate 5-phosphate <=> Isopentenyl phosphate + CO2 (R12895, EC 4.1.1.126). Catalysed by flavin prenyltransferase: C2869_01900.
(5S,6S)-6-Amino-5-hydroxycyclohexa-1,3-diene-1-carboxylate <=> (1R,6S)-6-Amino-5-oxocyclohex-2-ene-1-carboxylate (R09707, EC 5.3.3.17). Catalysed by trans-2,3-dihydro-3-hydroxyanthranilate isomerase: C2869_07495.
5-Oxopentanoate <=> Glutarate. 5-Oxopentanoate + NAD+ + H2O <=> Glutarate + NADH + H+ (R02401, EC 1.2.1.20). Catalysed by succinate-semialdehyde dehydrogenase / glutarate-semialdehyde dehydrogenase: C2869_00670, C2869_03240.
(S)-2-Hydroxyglutarate <=> 2-Oxoglutarate. (S)-2-Hydroxyglutarate + Quinone <=> 2-Oxoglutarate + Hydroquinone (R12217, EC 1.1.5.13). Catalysed by (S)-2-hydroxyglutarate dehydrogenase: C2869_12475.
(R)-2-Hydroxyglutarate <=> 2-Oxoglutarate (R13036, EC 1.1.-.-). Catalysed by (R)-2-hydroxyglutarate dehydrogenase: C2869_14670.
Hydrogenobyrinate a,c diamide <=> Cob(II)yrinate a,c diamide. Hydrogenobyrinate a,c diamide + Cobalt ion + ATP + H2O <=> Cob(II)yrinate a,c diamide + Orthophosphate + ADP + H+ (R05227, EC 6.6.1.2). Catalysed by cobaltochelatase CobN: C2869_04820, C2869_04825.
2-Phosphoglycolate <=> Glycolate. 2-Phosphoglycolate + H2O <=> Glycolate + Orthophosphate (R01334, EC 3.1.3.18). Catalysed by phosphoglycolate phosphatase: C2869_00885, C2869_05665, C2869_10895.
D-Glycerate <=> 3-Phospho-D-glycerate. ATP + D-Glycerate <=> ADP + 3-Phospho-D-glycerate (R01514, EC 2.7.1.31). Catalysed by D-glycerate 3-kinase: C2869_10840.
Uridine <=> alpha-D-Ribose 1-phosphate. Uridine + Orthophosphate <=> Uracil + alpha-D-Ribose 1-phosphate (R01876, EC 2.4.2.2). Catalysed by purine/pyrimidine-nucleoside phosphorylase: C2869_15495.
D-Ribulose 1-phosphate <=> Glycerone phosphate. D-Ribulose 1-phosphate <=> Glycerone phosphate + Glycolaldehyde (R12696, EC 4.1.2.17). Catalysed by L-fuculose-phosphate aldolase: C2869_02550.
Demethylmenaquinol <=> Menaquinol. Demethylmenaquinol + S-Adenosyl-L-methionine <=> Menaquinol + S-Adenosyl-L-homocysteine (R09736, EC 2.1.1.163). Catalysed by demethylmenaquinone methyltransferase / 2-methoxy-6-polyprenyl-1,4-benzoquinol methylase: C2869_10450.
D-Xylulose <=> D-Xylulose 5-phosphate. ATP + D-Xylulose <=> ADP + D-Xylulose 5-phosphate (R01639, EC 2.7.1.17). Catalysed by xylulokinase: C2869_19355.
trans-Cinnamate <=> cis-3-(3-Carboxyethenyl)-3,5-cyclohexadiene-1,2-diol. trans-Cinnamate + Oxygen + NADH + H+ <=> cis-3-(3-Carboxyethenyl)-3,5-cyclohexadiene-1,2-diol + NAD+ (R06783, EC 1.14.12.19). Catalysed by 3-phenylpropionate/trans-cinnamate dioxygenase ferredoxin reductase component: C2869_03945.
Heparan sulfate <=> (GlcA)2 (GlcN)1 (GlcNAc)1 (LIdoA)1 (S)4. Heparan sulfate + H2O <=> Heparan sulfate + G13034 (R07811, EC 3.2.1.166). Catalysed by heparanase: C2869_18390.
5-Carboxy-2-pentenoyl-CoA <=> (3S)-3-Hydroxyadipyl-CoA. 5-Carboxy-2-pentenoyl-CoA + H2O <=> (3S)-3-Hydroxyadipyl-CoA (R06942, EC 4.2.1.17). Catalysed by 3-hydroxyacyl-CoA dehydrogenase / enoyl-CoA hydratase / 3-hydroxybutyryl-CoA epimerase: C2869_12235; 3-hydroxyacyl-CoA dehydrogenase / enoyl-CoA hydratase / 3-hydroxybutyryl-CoA epimerase / enoyl-CoA isomerase: C2869_08780.
(3S)-3-Hydroxyadipyl-CoA <=> 3-Oxoadipyl-CoA. (3S)-3-Hydroxyadipyl-CoA + NAD+ <=> 3-Oxoadipyl-CoA + NADH + H+ (R06941, EC 1.1.1.35). Catalysed by 3-hydroxyacyl-CoA dehydrogenase / enoyl-CoA hydratase / 3-hydroxybutyryl-CoA epimerase: C2869_12235; 3-hydroxyacyl-CoA dehydrogenase / enoyl-CoA hydratase / 3-hydroxybutyryl-CoA epimerase / enoyl-CoA isomerase: C2869_08780.
3-Oxoadipyl-CoA <=> Succinyl-CoA. Succinyl-CoA + Acetyl-CoA <=> CoA + 3-Oxoadipyl-CoA (R00829, EC 2.3.1.16). Catalysed by acetyl-CoA acyltransferase: C2869_08785, fadI.
Coproporphyrin III <=> Fe-coproporphyrin III. Fe-coproporphyrin III + 2 H+ <=> Coproporphyrin III + Fe2+ (R11329, EC 4.99.1.9). Catalysed by protoporphyrin/coproporphyrin ferrochelatase: C2869_17660.
Glycine <=> Iminoglycine. Glycine + Oxygen <=> Iminoglycine + Hydrogen peroxide (R07463, EC 1.4.3.19). Catalysed by glycine oxidase: C2869_02315.
(Z)-But-2-ene-1,2,3-tricarboxylate <=> (2S,3R)-3-Hydroxybutane-1,2,3-tricarboxylate. (2S,3R)-3-Hydroxybutane-1,2,3-tricarboxylate <=> (Z)-But-2-ene-1,2,3-tricarboxylate + H2O (R04425, EC 4.2.1.99). Catalysed by aconitate hydratase 2 / 2-methylisocitrate dehydratase: C2869_20910.
L-Leucine <=> 4-Methyl-2-oxopentanoate. L-Leucine + 2-Oxoglutarate <=> 4-Methyl-2-oxopentanoate + L-Glutamate (R01090, EC 2.6.1.42). Catalysed by branched-chain amino acid aminotransferase: C2869_21560.
L-Galactose <=> L-Galactono-1,4-lactone. L-Galactose + NAD+ <=> L-Galactono-1,4-lactone + NADH + H+ (R07675, EC 1.1.1.122). Catalysed by D-threo-aldose 1-dehydrogenase: C2869_18240.
Oxaloacetate <=> L-Aspartate. L-Aspartate + 2-Oxoglutarate <=> Oxaloacetate + L-Glutamate (R00355, EC 2.6.1.1). Catalysed by aspartate aminotransferase: C2869_12465.
Pyruvate <=> L-Alanine. L-Alanine + 2-Oxoglutarate <=> Pyruvate + L-Glutamate (R00258, EC 2.6.1.2). Catalysed by alanine-synthesizing transaminase: C2869_02805.
Anthraniloyl-CoA <=> 2-Methylquinolin-4-ol. Anthraniloyl-CoA + 2 Malonyl-CoA <=> 2-Methylquinolin-4-ol + 3 CO2 + 3 CoA (R12049, EC 2.3.1.-). Catalysed by acyl carrier protein: C2869_04260, C2869_05705.
Indoleglycerol phosphate <=> Indole. Indoleglycerol phosphate <=> Indole + D-Glyceraldehyde 3-phosphate (R02340, EC 4.2.1.20). Catalysed by tryptophan synthase alpha chain: C2869_15285; tryptophan synthase beta chain: trpB.
Nitric oxide <=> Nitrous oxide. 2 Nitric oxide + 2 Ferrocytochrome c + 2 H+ <=> Nitrous oxide + 2 Ferricytochrome c + H2O (R00294, EC 1.7.2.5). Catalysed by nitric oxide reductase subunit C: C2869_03830; nitric oxide reductase subunit B: C2869_03825.
